Cell Envelope Biosynthesis in an organism or community that the file does not name
Subsystem of mut-chem (babakml/FBA_perturbation), a genome-scale metabolic model of an organism or community that the file does not name. It holds 18 reactions and 23 genes.
The model file names no subsystems; reactions are grouped by the subsystem or pathway that their identifiers have in BiGG, VMH, KEGG or MetaCyc, so a group may be only a fragment of its pathway.

- L-Glutamine + D-Fructose 6-phosphate → L-Glutamate + D-Glucosamine 6-phosphate in the cytosol. glutamine-fructose-6-phosphate transaminase (EC 2.6.1.16), encoded by EF2151.
- D-Glucosamine 1-phosphate ⇌ D-Glucosamine 6-phosphate in the cytosol. phosphoglucosamine mutase (EC 5.4.2.10), encoded by EF2157 or EF0677 or EF3158 or EF2425 or EF0956.
- D-Glutamate ⇌ L-Glutamate in the cytosol. glutamate racemase (EC 5.1.1.3), encoded by EF1121.
- DTTP + H+ + D-Glucose 1-phosphate → Diphosphate + DTDPglucose in the cytosol. glucose-1-phosphate thymidylyltransferase (EC 2.7.7.24), encoded by EF2194.
- DTDPglucose → H2O + dtdpddg in the cytosol. dTDPglucose 4,6-dehydratase (EC 4.2.1.46), encoded by EF2192.
- dtdpddg ⇌ dtdpddm in the cytosol. dTDP-4-dehydromannose 3,5-epimerase (EC 5.1.3.13), encoded by EF2193.
- DTDP 6 deoxy L mannose + NADP+ ⇌ NADPH + H+ + dtdpddm in the cytosol. dTDP-4-dehydrorhamnose reductase (EC 1.1.1.133), encoded by EF2191.
- H2O + Undecaprenyl diphosphate → Phosphate + H+ + Undecaprenyl phosphate in the cytosol. undecaprenyl-diphosphatase (EC 3.6.1.27), encoded by EF2439.
- Undecaprenyl phosphate + UDP-N-acetyl-D-glucosamine → UMP + Undecaprenyl diphospho N-acetyl-glucosamine in the cytosol. UDP-N-acetylglucosamine:undecaprenylphosphate N-acetylglucosamine -1-phosphate transferase, encoded by EF2198.
- UDPgalactose → UDP-D-galacto-1,4-furanose in the cytosol. UDPgalactopyranose mutase (EC 5.4.99.9), encoded by EF2487.
- H2O + 1D-myo-Inositol 1-phosphate → Phosphate + Myo-Inositol in the cytosol. myo-inositol 1-phosphatase (EC 3.1.3.25), encoded by EF2461.
- Acetyl-CoA + D-Glucosamine 1-phosphate → H+ + CoA + N-Acetyl-D-glucosamine 1-phosphate in the cytosol. glucosamine-1-phosphate N-acetyltransferase (EC 2.3.1.157), encoded by EF0059.
- UTP + H+ + N-Acetyl-D-glucosamine 1-phosphate → Diphosphate + UDP-N-acetyl-D-glucosamine in the cytosol. UDP-N-acetylglucosamine diphosphorylase (EC 2.7.7.23), encoded by EF0059.
- UDP-N-acetyl-D-glucosamine ⇌ UDP-N-acetyl-D-mannosamine in the cytosol. UDP-N-acetylglucosamine 2-epimerase (EC 5.1.3.14), encoded by EF2917.
- Phosphoenolpyruvate + UDP-N-acetyl-D-glucosamine → Phosphate + UDP-N-acetyl-3-O-(1-carboxyvinyl)-D-glucosamine in the cytosol. UDP-N-acetylglucosamine 1-carboxyvinyltransferase (EC 2.5.1.7), encoded by EF1169 or EF2605.
- NADPH + H+ + UDP-N-acetyl-3-O-(1-carboxyvinyl)-D-glucosamine → NADP+ + UDP-N-acetylmuramate in the cytosol. UDP-N-acetylenolpyruvoylglucosamine reductase (EC 1.1.1.158), encoded by EF2489 or EF2733.
- L-Alanine + ATP + UDP-N-acetylmuramate → Phosphate + H+ + ADP + UDP-N-acetylmuramoyl-L-alanine in the cytosol. UDP-N-acetylmuramoyl-L-alanine synthetase (EC 6.3.2.8), encoded by EF1908.
- D-Glutamate + UDP-N-acetylmuramoyl-L-alanine + ATP → UDP-N-acetylmuramoyl-L-alanyl-D-glutamate + Phosphate + ADP + H+ in the cytosol. UDP-N-acetylmuramoyl-L-alanyl-D-glutamate synthetase (EC 6.3.2.9), encoded by EF0993.

Genes: EF2198, EF2151, EF1121, EF1908, EF2194, EF2157, EF0677, EF3158, EF2425, EF0956, EF2191, EF2193, EF0993, EF2192, EF2489, EF2733, EF2917, EF1169, EF2605, EF2439, EF2487, EF2461, EF0059